Nucleotide metabolism - Onychostruthus taczanowskii (white-rumped snowfinch)
KEGG pathway otc01232
Organism: Onychostruthus taczanowskii (white-rumped snowfinch) (Eukaryotes > Animals > Birds > Passeriformes)
Genes are placed on KEGG's reference pathway by orthology. The organism may not use every step.
Class: Pathway map

[Deoxyribonucleotide biosynthesis, ADP/GDP/CDP/UDP => dATP/dGTP/dCTP/dUTP (module M00053, complete in this genome)]
1) ADP => dADP. dADP + Thioredoxin disulfide + H2O <=> Thioredoxin + ADP (R02017, EC 1.17.4.1). Catalysed by ribonucleoside-diphosphate reductase subunit M1: RRM1 (121334240); ribonucleoside-diphosphate reductase subunit M2: RRM2B (121340349), RRM2 (121344810).
2) dADP <=> dATP. ATP + dADP <=> ADP + dATP (R01137, EC 2.7.4.6). Catalysed by nucleoside-diphosphate kinase: NME4 (121337077), NME3 (121337111), NME6 (121337183), 121338370, 121338430, NME7 (121339362); adenylate/nucleoside-diphosphate kinase: AK9 (121341396).
3) New starting compound: GDP => dGDP. dGDP + Thioredoxin disulfide + H2O <=> GDP + Thioredoxin (R02019, EC 1.17.4.1). Catalysed by ribonucleoside-diphosphate reductase subunit M1: RRM1; ribonucleoside-diphosphate reductase subunit M2: RRM2B, RRM2.
4) dGDP <=> dGTP. ATP + dGDP <=> ADP + dGTP (R01857, EC 2.7.4.6). Catalysed by nucleoside-diphosphate kinase: NME4, NME3, NME6, 121338370, 121338430, NME7; adenylate/nucleoside-diphosphate kinase: AK9.
5) New starting compound: CDP => dCDP. dCDP + Thioredoxin disulfide + H2O <=> Thioredoxin + CDP (R02024, EC 1.17.4.1). Catalysed by ribonucleoside-diphosphate reductase subunit M1: RRM1; ribonucleoside-diphosphate reductase subunit M2: RRM2B, RRM2.
6) dCDP <=> dCTP. ATP + dCDP <=> ADP + dCTP (R02326, EC 2.7.4.6). Catalysed by nucleoside-diphosphate kinase: NME4, NME3, NME6, 121338370, 121338430, NME7; adenylate/nucleoside-diphosphate kinase: AK9.
7) New starting compound: UDP <=> dUDP. dUDP + Thioredoxin disulfide + H2O <=> Thioredoxin + UDP (R02018, EC 1.17.4.1). Catalysed by ribonucleoside-diphosphate reductase subunit M1: RRM1; ribonucleoside-diphosphate reductase subunit M2: RRM2B, RRM2.
8) dUDP <=> dUTP. ATP + dUDP <=> ADP + dUTP (R02331, EC 2.7.4.6). Catalysed by nucleoside-diphosphate kinase: NME4, NME3, NME6, 121338370, 121338430, NME7; adenylate/nucleoside-diphosphate kinase: AK9.

[Adenine ribonucleotide degradation, AMP => Urate (module M00958, complete in this genome)]
1) AMP => IMP. AMP + H2O <=> IMP + Ammonia (R00181, EC 3.5.4.6). Catalysed by AMP deaminase: AMPD3 (121341582), AMPD2 (121345598), AMPD1 (121345652).
2) IMP => Inosine. IMP + H2O <=> Inosine + Orthophosphate (R01126, EC 3.1.3.5). Catalysed by 5'-nucleotidase: NT5M (121334457), NT5C (121338303), 121341531, NT5C2 (121341633), NT5C1A (121342765), 121344750, 121346822; 5'-nucleotidase: NT5E (121339998).
3) From the substrate of step 1: AMP => Adenosine. AMP + H2O <=> Adenosine + Orthophosphate (R00183, EC 3.1.3.5). Catalysed by 5'-nucleotidase: NT5M, NT5C, 121341531, NT5C2, NT5C1A, 121344750, 121346822; 5'-nucleotidase: NT5E.
4) Adenosine => Inosine. Adenosine + H2O <=> Inosine + Ammonia (R01560, EC 3.5.4.4). Catalysed by adenosine deaminase: ADA (121343804); purine-nucleoside/S-methyl-5'-thioadenosine phosphorylase / adenosine deaminase: LACC1 (121337342); adenosine deaminase CECR1: ADA2 (121332792).
5) Inosine <=> Hypoxanthine. Inosine + Orthophosphate <=> Hypoxanthine + alpha-D-Ribose 1-phosphate (R01863, EC 2.4.2.1). Catalysed by purine-nucleoside phosphorylase: PNP (121334003); purine-nucleoside/S-methyl-5'-thioadenosine phosphorylase / adenosine deaminase: LACC1.
6) Hypoxanthine => Xanthine. Hypoxanthine + NAD+ + H2O <=> Xanthine + NADH + H+ (R01768, EC 1.17.1.4). Catalysed by xanthine dehydrogenase/oxidase: XDH (121346920). Alternatively: Hypoxanthine + Oxygen + H2O <=> Xanthine + Hydrogen peroxide (R01769, EC 1.17.3.2). Catalysed by xanthine dehydrogenase/oxidase: XDH.
7) Xanthine => Urate. Xanthine + NAD+ + H2O <=> Urate + NADH + H+ (R02103, EC 1.17.1.4). Catalysed by xanthine dehydrogenase/oxidase: XDH. Alternatively: Xanthine + H2O + Oxygen <=> Urate + Hydrogen peroxide (R02107, EC 1.17.3.2). Catalysed by xanthine dehydrogenase/oxidase: XDH.

[Pyrimidine deoxyribonucleotide biosynthesis, UDP => dTTP (module M00938, complete in this genome)]
1) UDP <=> dUDP. Reaction R02018 (RRM1, RRM2B, RRM2), as in step 7 of module M00053.
2) dUDP <=> dUTP. Reaction R02331 (NME4, NME3, NME6, 121338370, 121338430, NME7, AK9), as in step 8 of module M00053.
3) dUTP => dUMP. dUTP + H2O <=> dUMP + Diphosphate (R02100, EC 3.6.1.23). Catalysed by dUTP diphosphatase: DUT (121343601).
4) dUMP => dTMP. dUMP + 5,10-Methylenetetrahydrofolate <=> Dihydrofolate + dTMP (R02101, EC 2.1.1.45). Catalysed by thymidylate synthase: TYMS (121333199).
5) dTMP => dTDP. ATP + dTMP <=> ADP + dTDP (R02094, EC 2.7.4.9). Catalysed by dTMP kinase: DTYMK (121342183).
6) dTDP <=> dTTP. ATP + dTDP <=> ADP + dTTP (R02093, EC 2.7.4.6). Catalysed by nucleoside-diphosphate kinase: NME4, NME3, NME6, 121338370, 121338430, NME7; adenylate/nucleoside-diphosphate kinase: AK9.

[Adenine ribonucleotide biosynthesis, IMP => ADP,ATP (module M00049, complete in this genome)]
1) IMP => N6-(1,2-Dicarboxyethyl)-AMP. GTP + IMP + L-Aspartate <=> GDP + Orthophosphate + N6-(1,2-Dicarboxyethyl)-AMP (R01135, EC 6.3.4.4). Catalysed by adenylosuccinate synthase: ADSS1 (121333872), ADSS2 (121335780).
2) N6-(1,2-Dicarboxyethyl)-AMP => AMP. N6-(1,2-Dicarboxyethyl)-AMP <=> Fumarate + AMP (R01083, EC 4.3.2.2). Catalysed by adenylosuccinate lyase: ADSL (121342461).
3) AMP <=> ADP. ATP + AMP <=> 2 ADP (R00127, EC 2.7.4.3). Catalysed by adenylate kinase: AK8 (121336851), AK1 (121337068), AK2 (121342817), AK7 (121343082), AK5 (121344943), AK4 (121345208); adenylate kinase: AK6 (121347757); adenylate/nucleoside-diphosphate kinase: AK9. Alternatively: Nucleoside triphosphate + AMP <=> NDP + ADP (R00333, EC 2.7.4.10). Catalysed by nucleoside-triphosphate--adenylate kinase: AK3 (121332003).
4) ADP <=> ATP. ATP + NDP <=> ADP + Nucleoside triphosphate (R00331, EC 2.7.4.6). Catalysed by nucleoside-diphosphate kinase: NME4, NME3, NME6, 121338370, 121338430, NME7; adenylate/nucleoside-diphosphate kinase: AK9.

[Guanine ribonucleotide biosynthesis, IMP => GDP,GTP (module M00050, complete in this genome)]
1) IMP => Xanthosine 5'-phosphate. IMP + NAD+ + H2O <=> Xanthosine 5'-phosphate + NADH + H+ (R01130, EC 1.1.1.205). Catalysed by IMP dehydrogenase: IMPDH2 (121347285).
2) Xanthosine 5'-phosphate => GMP. ATP + Xanthosine 5'-phosphate + Ammonia <=> AMP + Diphosphate + GMP (R01230, EC 6.3.5.2). Catalysed by GMP synthase (glutamine-hydrolysing): GMPS (121336650). Alternatively: ATP + Xanthosine 5'-phosphate + L-Glutamine + H2O <=> AMP + Diphosphate + GMP + L-Glutamate (R01231, EC 6.3.5.2). Catalysed by GMP synthase (glutamine-hydrolysing): GMPS.
3) GMP <=> GDP. ATP + GMP <=> ADP + GDP (R00332, EC 2.7.4.8). Catalysed by guanylate kinase: GUK1 (121338159).
4) GDP <=> GTP. ATP + GDP <=> ADP + GTP (R00330, EC 2.7.4.6). Catalysed by nucleoside-diphosphate kinase: NME4, NME3, NME6, 121338370, 121338430, NME7; adenylate/nucleoside-diphosphate kinase: AK9.

[Pyrimidine ribonucleotide biosynthesis, UMP => UDP/UTP,CDP/CTP (module M00052, complete in this genome)]
1) UMP <=> UDP. ATP + UMP <=> ADP + UDP (R00158, EC 2.7.4.14). Catalysed by UMP-CMP kinase: CMPK1 (121345041); UMP-CMP kinase 2, mitochondrial: CMPK2 (121344282).
2) UDP <=> UTP. ATP + UDP <=> ADP + UTP (R00156, EC 2.7.4.6). Catalysed by nucleoside-diphosphate kinase: NME4, NME3, NME6, 121338370, 121338430, NME7; adenylate/nucleoside-diphosphate kinase: AK9.
3) UTP => CTP. ATP + UTP + Ammonia <=> ADP + Orthophosphate + CTP (R00571, EC 6.3.4.2). Catalysed by CTP synthase: CTPS2 (121333412), CTPS1 (121342857). Alternatively: ATP + UTP + L-Glutamine + H2O <=> ADP + Orthophosphate + CTP + L-Glutamate (R00573, EC 6.3.4.2). Catalysed by CTP synthase: CTPS2, CTPS1.
4) CTP <=> CDP. ATP + CDP <=> ADP + CTP (R00570, EC 2.7.4.6). Catalysed by nucleoside-diphosphate kinase: NME4, NME3, NME6, 121338370, 121338430, NME7; adenylate/nucleoside-diphosphate kinase: AK9.

[Guanine ribonucleotide degradation, GMP => Urate (module M00959, complete in this genome)]
1) GMP => Guanosine. GMP + H2O <=> Guanosine + Orthophosphate (R01227, EC 3.1.3.5). Catalysed by 5'-nucleotidase: NT5M, NT5C, 121341531, NT5C2, NT5C1A, 121344750, 121346822; 5'-nucleotidase: NT5E.
2) Guanosine <=> Guanine. Guanosine + Orthophosphate <=> Guanine + alpha-D-Ribose 1-phosphate (R02147, EC 2.4.2.1). Catalysed by purine-nucleoside phosphorylase: PNP; purine-nucleoside/S-methyl-5'-thioadenosine phosphorylase / adenosine deaminase: LACC1.
3) Guanine => Xanthine. Guanine + H2O <=> Xanthine + Ammonia (R01676, EC 3.5.4.3). Catalysed by guanine deaminase: GDA (121345385).
4) Xanthine => Urate. Reaction R02103 (XDH), as in step 7 of module M00958. Alternatively: Reaction R02107 (XDH), as in step 7 of module M00958.

[Further reactions]
- ADP => AMP. ADP + H2O <=> AMP + Orthophosphate (R00122, EC 3.6.1.5). Catalysed by apyrase: ENTPD8 (121336903), 121336905, 121336971, ENTPD3 (121337629), ENTPD1 (121341855).
- Adenine <=> AMP. AMP + Diphosphate <=> Adenine + 5-Phospho-alpha-D-ribose 1-diphosphate (R00190, EC 2.4.2.7). Catalysed by adenine phosphoribosyltransferase: APRT (121333792).
- Hypoxanthine => IMP. IMP + Diphosphate <=> Hypoxanthine + 5-Phospho-alpha-D-ribose 1-diphosphate (R01132, EC 2.4.2.8). Catalysed by hypoxanthine phosphoribosyltransferase: HPRT1 (121331837), 121347615.
- GDP => GMP. GDP + H2O <=> GMP + Orthophosphate (R00328, EC 3.6.1.5, 3.6.1.6). Catalysed by apyrase: ENTPD8, 121336905, 121336971, ENTPD3, ENTPD1; ectonucleoside triphosphate diphosphohydrolase 5/6: ENTPD5 (121331928), ENTPD6 (121346386); soluble calcium-activated nucleotidase 1: CANT1 (121338236); ectonucleoside triphosphate diphosphohydrolase 4: ENTPD4 (121346763).
- GMP => IMP. IMP + Ammonia + NADP+ <=> GMP + NADPH + H+ (R01134, EC 1.7.1.7). Catalysed by GMP reductase: GMPR (121340446).
- Deoxyguanosine => dGMP. ATP + Deoxyguanosine <=> ADP + dGMP (R01967, EC 2.7.1.113). Catalysed by deoxycitidine/deoxyadenosine/deoxyguanosine kinase: 121332426, DCK (121348175); deoxyguanosine kinase: DGUOK (121339047).
- dGMP => Deoxyguanosine. dGMP + H2O <=> Deoxyguanosine + Orthophosphate (R01968, EC 3.1.3.5, 3.1.3.89). Catalysed by 5'-nucleotidase: NT5M, NT5C, 121341531, NT5C2, NT5C1A, 121344750, 121346822; 5'-deoxynucleotidase: HDDC2 (121346193); 5'-nucleotidase: NT5E.
- Deoxyguanosine <=> Guanine. Deoxyguanosine + Orthophosphate <=> Guanine + 2-Deoxy-D-ribose 1-phosphate (R01969, EC 2.4.2.1). Catalysed by purine-nucleoside phosphorylase: PNP.
- Guanine => GMP. GMP + Diphosphate <=> Guanine + 5-Phospho-alpha-D-ribose 1-diphosphate (R01229, EC 2.4.2.8). Catalysed by hypoxanthine phosphoribosyltransferase: HPRT1, 121347615.
- dGMP <=> dGDP. ATP + dGMP <=> ADP + dGDP (R02090, EC 2.7.4.8). Catalysed by guanylate kinase: GUK1.
- CDP => CMP. CDP + H2O <=> CMP + Orthophosphate (R00514, EC 3.6.1.5). Catalysed by apyrase: ENTPD8, 121336905, 121336971, ENTPD3, ENTPD1.
- UMP => Uridine. UMP + H2O <=> Uridine + Orthophosphate (R00963, EC 3.1.3.5). Catalysed by 5'-nucleotidase: NT5M, NT5C, 121341531, NT5C2, NT5C1A, 121344750, 121346822; 5'-nucleotidase: NT5E.
- Uridine => UMP. ATP + Uridine <=> ADP + UMP (R00964, EC 2.7.1.48). Catalysed by uridine kinase: UCKL1 (121331621), 121336263, UCK1 (121336964), UCK2 (121344320).
- Uridine => UMP. GTP + Uridine <=> GDP + UMP (R00968, EC 2.7.1.48). Catalysed by uridine kinase: UCKL1, 121336263, UCK1, UCK2.
- Uridine <=> Uracil. Uridine + Orthophosphate <=> Uracil + alpha-D-Ribose 1-phosphate (R01876, EC 2.4.2.3). Catalysed by uridine phosphorylase: UPP2 (121337420), UPP1 (121339734).
- CMP => Cytidine. CMP + H2O <=> Cytidine + Orthophosphate (R00511, EC 3.1.3.5, 3.1.3.91). Catalysed by 5'-nucleotidase: NT5M, NT5C, 121341531, NT5C2, NT5C1A, 121344750, 121346822; 5'-nucleotidase: NT5E; 7-methylguanosine nucleotidase: NT5C3A (121337700), NT5C3B (121347722).
- Cytidine => CMP. ATP + Cytidine <=> ADP + CMP (R00513, EC 2.7.1.48). Catalysed by uridine kinase: UCKL1, 121336263, UCK1, UCK2.
- CMP <=> CDP. ATP + CMP <=> ADP + CDP (R00512, EC 2.7.4.14). Catalysed by UMP-CMP kinase: CMPK1; UMP-CMP kinase 2, mitochondrial: CMPK2.
- Cytidine => CMP. GTP + Cytidine <=> GDP + CMP (R00517, EC 2.7.1.48). Catalysed by uridine kinase: UCKL1, 121336263, UCK1, UCK2.
- Cytidine => Uridine. Cytidine + H2O <=> Uridine + Ammonia (R01878, EC 3.5.4.5). Catalysed by cytidine deaminase: CDA (121344039).
- dCMP => dUMP. dCMP + H2O <=> dUMP + Ammonia (R01663, EC 3.5.4.12). Catalysed by dCMP deaminase: DCTD (121348422).
- dUMP => dUDP. ATP + dUMP <=> ADP + dUDP (R02098, EC 2.7.4.9). Catalysed by dTMP kinase: DTYMK.
- dUMP => Deoxyuridine. dUMP + H2O <=> Deoxyuridine + Orthophosphate (R02102, EC 3.1.3.5, 3.1.3.89). Catalysed by 5'-nucleotidase: NT5M, NT5C, 121341531, NT5C2, NT5C1A, 121344750, 121346822; 5'-deoxynucleotidase: HDDC2; 5'-nucleotidase: NT5E.
- Deoxyuridine => dUMP. ATP + Deoxyuridine <=> ADP + dUMP (R02099, EC 2.7.1.21). Catalysed by thymidine kinase: TK2 (121332200), TK1 (121338317).
- dCMP => Deoxycytidine. dCMP + H2O <=> Deoxycytidine + Orthophosphate (R01664, EC 3.1.3.5, 3.1.3.89). Catalysed by 5'-nucleotidase: NT5M, NT5C, 121341531, NT5C2, NT5C1A, 121344750, 121346822; 5'-deoxynucleotidase: HDDC2; 5'-nucleotidase: NT5E.
- Deoxycytidine => dCMP. ATP + Deoxycytidine <=> ADP + dCMP (R01666, EC 2.7.1.74). Catalysed by deoxycitidine/deoxyadenosine/deoxyguanosine kinase: 121332426, DCK.
- dCMP <=> dCDP. ATP + dCMP <=> ADP + dCDP (R01665, EC 2.7.4.14). Catalysed by UMP-CMP kinase: CMPK1; UMP-CMP kinase 2, mitochondrial: CMPK2.
- Deoxycytidine => Deoxyuridine. Deoxycytidine + H2O <=> Deoxyuridine + Ammonia (R02485, EC 3.5.4.5). Catalysed by cytidine deaminase: CDA.
- dTMP => Thymidine. dTMP + H2O <=> Thymidine + Orthophosphate (R01569, EC 3.1.3.5, 3.1.3.89). Catalysed by 5'-nucleotidase: NT5M, NT5C, 121341531, NT5C2, NT5C1A, 121344750, 121346822; 5'-deoxynucleotidase: HDDC2; 5'-nucleotidase: NT5E.
- Thymidine => dTMP. ATP + Thymidine <=> ADP + dTMP (R01567, EC 2.7.1.21). Catalysed by thymidine kinase: TK2, TK1.
- Thymidine <=> Thymine. Thymidine + Orthophosphate <=> Thymine + 2-Deoxy-D-ribose 1-phosphate (R01570, EC 2.4.2.4). Catalysed by thymidine phosphorylase: TYMP (121336439).
- dTDP => dTMP. dTDP + H2O <=> dTMP + Orthophosphate (R02092, EC 3.6.1.5). Catalysed by apyrase: ENTPD8, 121336905, 121336971, ENTPD3, ENTPD1.
- dTTP => dTDP. dTTP + H2O <=> dTDP + Orthophosphate (R02095, EC 3.6.1.5). Catalysed by apyrase: ENTPD8, 121336905, 121336971, ENTPD3, ENTPD1.
- dTTP => dTMP. dTTP + H2O <=> dTMP + Diphosphate (R11323, EC 3.6.1.9, 3.6.1.-). Catalysed by ectonucleotide pyrophosphatase/phosphodiesterase family member 1/3: ENPP1 (121346187), ENPP3 (121346188); putative bifunctional nucleoside triphosphate pyrophosphatase / methyltransferase: ASMTL (121345332).
- Adenosine <=> AMP. ATP + Adenosine <=> ADP + AMP (R00185, EC 2.7.1.20). Catalysed by adenosine kinase: ADK (121336163).
- Adenosine <=> Adenine. Adenosine + Orthophosphate <=> Adenine + alpha-D-Ribose 1-phosphate (R01561, EC 2.4.2.1). Catalysed by purine-nucleoside phosphorylase: PNP; purine-nucleoside/S-methyl-5'-thioadenosine phosphorylase / adenosine deaminase: LACC1.
- Xanthine => Xanthosine 5'-phosphate. Xanthosine 5'-phosphate + Diphosphate <=> Xanthine + 5-Phospho-alpha-D-ribose 1-diphosphate (R02142, EC 2.4.2.8). Catalysed by hypoxanthine phosphoribosyltransferase: HPRT1, 121347615.
- Xanthosine 5'-phosphate => Xanthosine. Xanthosine 5'-phosphate + H2O <=> Xanthosine + Orthophosphate (R02719, EC 3.1.3.5). Catalysed by 5'-nucleotidase: NT5M, NT5C, 121341531, NT5C2, NT5C1A, 121344750, 121346822; 5'-nucleotidase: NT5E.
- Xanthosine <=> Xanthine. Xanthosine + Orthophosphate <=> Xanthine + alpha-D-Ribose 1-phosphate (R02297, EC 2.4.2.1). Catalysed by purine-nucleoside phosphorylase: PNP.
- ATP => ADP. ATP + H2O <=> ADP + Orthophosphate (R00086, EC 3.6.1.15, 3.6.1.5, 3.6.1.-). Catalysed by adenosinetriphosphatase: ENTPD2 (121336902); apyrase: ENTPD8, 121336905, 121336971, ENTPD3, ENTPD1; nucleoside-triphosphatase: NTPCR (121333088).
- ATP => AMP. ATP + H2O <=> AMP + Diphosphate (R00087, EC 3.6.1.9). Catalysed by ectonucleotide pyrophosphatase/phosphodiesterase family member 1/3: ENPP1, ENPP3.
- GTP => GDP. GTP + H2O <=> GDP + Orthophosphate (R00335, EC 3.6.1.5). Catalysed by apyrase: ENTPD8, 121336905, 121336971, ENTPD3, ENTPD1.
- GTP => GMP. GTP + H2O <=> GMP + Diphosphate (R00426, EC 3.6.1.9). Catalysed by ectonucleotide pyrophosphatase/phosphodiesterase family member 1/3: ENPP1, ENPP3.
- UTP => UDP. UTP + H2O <=> UDP + Orthophosphate (R00159, EC 3.6.1.5). Catalysed by apyrase: ENTPD8, 121336905, 121336971, ENTPD3, ENTPD1.
- UTP => UMP. UTP + H2O <=> UMP + Diphosphate (R00662, EC 3.6.1.9, 3.6.1.-). Catalysed by ectonucleotide pyrophosphatase/phosphodiesterase family member 1/3: ENPP1, ENPP3; putative bifunctional nucleoside triphosphate pyrophosphatase / methyltransferase: ASMTL.
- CTP => CMP. CTP + H2O <=> CMP + Diphosphate (R00515, EC 3.6.1.9, 3.6.1.-). Catalysed by ectonucleotide pyrophosphatase/phosphodiesterase family member 1/3: ENPP1, ENPP3; putative bifunctional nucleoside triphosphate pyrophosphatase / methyltransferase: ASMTL.
- CTP => CDP. CTP + H2O <=> CDP + Orthophosphate (R00569, EC 3.6.1.5). Catalysed by apyrase: ENTPD8, 121336905, 121336971, ENTPD3, ENTPD1.
- XTP => Xanthosine 5'-phosphate. XTP + H2O <=> Xanthosine 5'-phosphate + Diphosphate (R02720, EC 3.6.1.66). Catalysed by XTP/dITP diphosphohydrolase: ITPA (121344254).
- dIDP <=> dITP. ATP + dIDP <=> ADP + dITP (R03530, EC 2.7.4.6). Catalysed by nucleoside-diphosphate kinase: NME4, NME3, NME6, 121338370, 121338430, NME7; adenylate/nucleoside-diphosphate kinase: AK9.
- dITP => 2'-Deoxyinosine 5'-phosphate. dITP + H2O <=> 2'-Deoxyinosine 5'-phosphate + Diphosphate (R03531, EC 3.6.1.66). Catalysed by XTP/dITP diphosphohydrolase: ITPA.
- 2'-Deoxyinosine 5'-phosphate => Deoxyinosine. 2'-Deoxyinosine 5'-phosphate + H2O <=> Deoxyinosine + Orthophosphate (R12958, EC 3.1.3.5, 3.1.3.89). Catalysed by 5'-nucleotidase: NT5M, NT5C, 121341531, NT5C2, NT5C1A, 121344750, 121346822; 5'-deoxynucleotidase: HDDC2; 5'-nucleotidase: NT5E.
- Deoxyinosine <=> Hypoxanthine. Deoxyinosine + Orthophosphate <=> Hypoxanthine + 2-Deoxy-D-ribose 1-phosphate (R02748, EC 2.4.2.1). Catalysed by purine-nucleoside phosphorylase: PNP.
- ITP => IDP. ITP + H2O <=> IDP + Orthophosphate (R00719, EC 3.6.1.5). Catalysed by apyrase: ENTPD8, 121336905, 121336971, ENTPD3, ENTPD1.
- IDP <=> ITP. ATP + IDP <=> ADP + ITP (R00722, EC 2.7.4.6). Catalysed by nucleoside-diphosphate kinase: NME4, NME3, NME6, 121338370, 121338430, NME7; adenylate/nucleoside-diphosphate kinase: AK9.
- IDP => IMP. IDP + H2O <=> IMP + Orthophosphate (R00961, EC 3.6.1.5, 3.6.1.6). Catalysed by apyrase: ENTPD8, 121336905, 121336971, ENTPD3, ENTPD1; ectonucleoside triphosphate diphosphohydrolase 5/6: ENTPD5, ENTPD6; soluble calcium-activated nucleotidase 1: CANT1; ectonucleoside triphosphate diphosphohydrolase 4: ENTPD4.
- dAMP <=> dADP. ATP + dAMP <=> ADP + dADP (R01547, EC 2.7.4.3). Catalysed by adenylate kinase: AK8, AK1, AK2, AK7, AK5, AK4; adenylate kinase: AK6; adenylate/nucleoside-diphosphate kinase: AK9.
- dAMP => Deoxyadenosine. dAMP + H2O <=> Deoxyadenosine + Orthophosphate (R02088, EC 3.1.3.5, 3.1.3.89). Catalysed by 5'-nucleotidase: NT5M, NT5C, 121341531, NT5C2, NT5C1A, 121344750, 121346822; 5'-deoxynucleotidase: HDDC2; 5'-nucleotidase: NT5E.
- Deoxyadenosine => dAMP. ATP + Deoxyadenosine <=> ADP + dAMP (R02089, EC 2.7.1.76). Catalysed by deoxycitidine/deoxyadenosine/deoxyguanosine kinase: 121332426, DCK.
- Deoxyadenosine => Deoxyinosine. Deoxyadenosine + H2O <=> Deoxyinosine + Ammonia (R02556, EC 3.5.4.4). Catalysed by adenosine deaminase: ADA; adenosine deaminase CECR1: ADA2.
- Deoxyadenosine <=> Adenine. Deoxyadenosine + Orthophosphate <=> Adenine + 2-Deoxy-D-ribose 1-phosphate (R02557, EC 2.4.2.1). Catalysed by purine-nucleoside phosphorylase: PNP.

[Modules complete in this genome]
- Adenine ribonucleotide biosynthesis, IMP => ADP,ATP (M00049)
- Guanine ribonucleotide biosynthesis, IMP => GDP,GTP (M00050)
- Pyrimidine ribonucleotide biosynthesis, UMP => UDP/UTP,CDP/CTP (M00052)
- Deoxyribonucleotide biosynthesis, ADP/GDP/CDP/UDP => dATP/dGTP/dCTP/dUTP (M00053)
- Pyrimidine deoxyribonucleotide biosynthesis, UDP => dTTP (M00938)
- Guanine ribonucleotide degradation, GMP => Urate (M00959)
- Adenine ribonucleotide degradation, AMP => Urate (M00958)
